A KEGG organism pathway
Organism: Micavibrio aeruginosavorus EPB (Prokaryotes > Bacteria > Bdellovibrionota > Micavibrio)
Derived from the reference map by orthology, which does not show that the pathway is active here.
Only part of this genome's gene assignments is listed here.

Reaction sequence 1:
1. L-Serine <=> O-Acetyl-L-serine. L-Serine + Acetyl-CoA <=> O-Acetyl-L-serine + CoA (R00586, EC 2.3.1.30). Catalysed by serine O-acetyltransferase: A11S_1542.
2. O-Acetyl-L-serine + Hydrogen sulfide => L-Cysteine. O-Acetyl-L-serine + Hydrogen sulfide <=> L-Cysteine + Acetate (R00897, EC 2.5.1.47). Catalysed by cysteine synthase: A11S_1543, A11S_873.

Reaction sequence 2 (genes listed for only part of it):
1. L-Methionine => S-Adenosyl-L-methionine. Orthophosphate + Diphosphate + S-Adenosyl-L-methionine <=> ATP + L-Methionine + H2O (R00177, EC 2.5.1.6). Catalysed by S-adenosylmethionine synthetase: A11S_1083.
2. S-Adenosyl-L-methionine => S-Adenosyl-L-homocysteine. S-Adenosyl-L-methionine + DNA cytosine <=> S-Adenosyl-L-homocysteine + 5-Methylcytosine in DNA (R04858, EC 2.1.1.37). Catalysed by DNA (cytosine-5)-methyltransferase 1: A11S_999.
3. S-Adenosyl-L-homocysteine => L-Homocysteine. S-Adenosyl-L-homocysteine + H2O <=> Adenosine + L-Homocysteine (R00192, EC 3.13.2.1). Catalysed by adenosylhomocysteinase: A11S_128.
4. L-Serine + L-Homocysteine => L-Cystathionine. Reaction R01290.

Further reactions:
  5'-Methylthioadenosine => S-Methyl-5-thio-D-ribose 1-phosphate. 5'-Methylthioadenosine + Orthophosphate <=> Adenine + S-Methyl-5-thio-D-ribose 1-phosphate (R01402, EC 2.4.2.28). Catalysed by purine-nucleoside/S-methyl-5'-thioadenosine phosphorylase / adenosine deaminase: A11S_898.
  L-Aspartate => 4-Phospho-L-aspartate. ATP + L-Aspartate <=> ADP + 4-Phospho-L-aspartate (R00480, EC 2.7.2.4). Catalysed by aspartate kinase: A11S_1369.
  4-Phospho-L-aspartate => L-Aspartate 4-semialdehyde. L-Aspartate 4-semialdehyde + Orthophosphate + NADP+ <=> 4-Phospho-L-aspartate + NADPH + H+ (R02291, EC 1.2.1.11). Catalysed by aspartate-semialdehyde dehydrogenase: A11S_1839.
  L-Aspartate 4-semialdehyde <=> L-Homoserine. L-Homoserine + NAD+ <=> L-Aspartate 4-semialdehyde + NADH + H+ (R01773, EC 1.1.1.3). Catalysed by homoserine dehydrogenase: A11S_990.
  L-Aspartate 4-semialdehyde <=> L-Homoserine. L-Homoserine + NADP+ <=> L-Aspartate 4-semialdehyde + NADPH + H+ (R01775, EC 1.1.1.3). Catalysed by homoserine dehydrogenase: A11S_990.
  Methanethiol => L-Methionine. O-Acetyl-L-homoserine + Methanethiol <=> L-Methionine + Acetate (R00651, EC 2.5.1.49). Catalysed by O-acetylhomoserine (thiol)-lyase: A11S_981.
  O-Acetyl-L-homoserine => L-Homocysteine. O-Acetyl-L-homoserine + Hydrogen sulfide <=> L-Homocysteine + Acetate (R01287, EC 2.5.1.49). Catalysed by O-acetylhomoserine (thiol)-lyase: A11S_981.
  O-Acetyl-L-homoserine => L-Homocysteine. O-Acetyl-L-homoserine + Thiosulfate + Thioredoxin + H+ <=> L-Homocysteine + Sulfite + Thioredoxin disulfide + Acetate (R02026). Catalysed by O-acetylhomoserine (thiol)-lyase: A11S_981.
  2-Oxobutanoate <=> (S)-2-Aminobutanoate. (S)-2-Aminobutanoate + 2-Oxoglutarate <=> 2-Oxobutanoate + L-Glutamate (R10991, EC 2.6.1.42). Catalysed by branched-chain amino acid aminotransferase: A11S_904.
  3-Sulfino-L-alanine => 3-Sulfinylpyruvate. 3-Sulfino-L-alanine + 2-Oxoglutarate <=> 3-Sulfinylpyruvate + L-Glutamate (R02619, EC 2.6.1.1). Catalysed by aspartate aminotransferase: A11S_1528, A11S_229.
  Mercaptopyruvate => Pyruvate. Mercaptopyruvate + Thioredoxin <=> Hydrogen sulfide + Pyruvate + Thioredoxin disulfide (R03105, EC 2.8.1.2). Catalysed by thiosulfate/3-mercaptopyruvate sulfurtransferase: A11S_1107.
  L-Cysteine <=> Mercaptopyruvate. L-Cysteine + 2-Oxoglutarate <=> Mercaptopyruvate + Glutamate (R00896, EC 2.6.1.1). Catalysed by aspartate aminotransferase: A11S_1528, A11S_229.
  L-Cysteate <=> 3-Sulfopyruvate. L-Cysteate + 2-Oxoglutarate <=> 3-Sulfopyruvate + L-Glutamate (R02433, EC 2.6.1.1). Catalysed by aspartate aminotransferase: A11S_1528, A11S_229.
  O-Phospho-L-serine <=> 3-Phosphonooxypyruvate. O-Phospho-L-serine + 2-Oxoglutarate <=> 3-Phosphonooxypyruvate + L-Glutamate (R04173, EC 2.6.1.52). Catalysed by phosphoserine aminotransferase: A11S_93.
  3-Phosphonooxypyruvate <=> 3-Phospho-D-glycerate. 3-Phospho-D-glycerate + NAD+ <=> 3-Phosphonooxypyruvate + NADH + H+ (R01513, EC 1.1.1.95). Catalysed by D-3-phosphoglycerate dehydrogenase / 2-oxoglutarate reductase: A11S_94.
  O-Phospho-L-serine => L-Cysteine. O-Phospho-L-serine + Hydrogen sulfide <=> L-Cysteine + Orthophosphate (R07274, EC 2.5.1.47). Catalysed by cysteine synthase: A11S_1543, A11S_873.
  (2R)-3-Sulfolactate <=> 3-Sulfopyruvate. (2R)-3-Sulfolactate + NAD+ <=> 3-Sulfopyruvate + NADH + H+ (R07136, EC 1.1.1.37). Catalysed by malate dehydrogenase: A11S_560.

Name of this pathway: Cysteine and methionine metabolism - Micavibrio aeruginosavorus EPB
KEGG pathway man00270
Class: Metabolism > Amino acid metabolism

Cysteine and methionine are sulfur-containing amino acids. Cysteine is synthesized from serine through different pathways in different organism groups. In bacteria and plants, cysteine is converted from serine (via acetylserine) by transfer of hydrogen sulfide. In animals, methionine-derived homocysteine is used as sulfur source and its condensation product with serine (cystathionine) is converted to cysteine. Cysteine is metabolized to pyruvate in multiple routes. Methionine is an essential amino acid, which animals cannot synthesize. In bacteria and plants, methionine is synthesized from aspartate. S-Adenosylmethionine (SAM), synthesized from methionine and ATP, is a methyl group donor in many important transfer reactions including DNA methylation for regulation of gene expression. SAM may also be used to regenerate methionine in the methionine salvage pathway.

Modules complete in this genome:
  Cysteine biosynthesis, serine => cysteine (M00021)
